Porphyrin and chlorophyll metabolism in Kytococcus sedentarius DSM 20547
Subsystem of KBase model GCF_000023925.1, a genome-scale metabolic model of Kytococcus sedentarius DSM 20547. It holds 21 reactions and 13 genes.
The model file names no subsystems; reactions are grouped by the subsystem or pathway that their identifiers have in BiGG, VMH, KEGG or MetaCyc, so a group may be only a fragment of its pathway.

1. Uroporphyrinogen I carboxy-lyase (rxn03384_c0), EC 4.1.1.37
   4 H+ + UroporphyrinogenI <=> 4 CO2 + CoproporphyrinogenI  (cytosol)
   Genes: KSED_RS07660

2. 5-aminolevulinate hydro-lyase (adding 5-aminolevulinate and cyclizing; porphobilinogen-forming) (rxn00029_c0), EC 4.2.1.24
   2 5-Aminolevulinate => 2 H2O + H+ + Porphobilinogen  (cytosol)
   Genes: KSED_RS11925

3. porphobilinogen:(4-[2-carboxyethyl]-3-[carboxymethyl]pyrrol-2-yl)methyltransferase (hydrolysing) (rxn00060_c0), EC 2.5.1.61, 4.3.1.8
   H2O + 4 Porphobilinogen => 4 NH3 + Hydroxymethylbilane  (cytosol)
   Genes: KSED_RS11935

4. Hydroxymethylbilane hydro-lyase(cyclizing) (rxn02264_c0), EC 4.2.1.75
   Hydroxymethylbilane <=> H2O + UroporphyrinogenIII  (cytosol)
   Genes: KSED_RS11930

5. Uroporphyrinogen-III carboxy-lyase (rxn02288_c0), EC 4.1.1.37
   4 H+ + UroporphyrinogenIII <=> 4 CO2 + CoproporphyrinogenIII  (cytosol)
   Genes: KSED_RS07660

6. Coproporphyrinogen:oxygen oxidoreductase(decarboxylating) (rxn02303_c0), EC 1.3.3.3
   O2 + 2 H+ + CoproporphyrinogenIII <=> 2 H2O + 2 CO2 + ProtoporphyrinogenIX  (cytosol)
   Genes: KSED_RS05690

7. Protoporphyrinogen-IX:oxygen oxidoreductase (rxn02304_c0), EC 1.3.3.4
   3 O2 + 2 ProtoporphyrinogenIX <=> 6 H2O + 2 Protoporphyrin  (cytosol)
   Genes: KSED_RS11355 and KSED_RS07655

8. protoheme ferro-lyase (protoporphyrin-forming) (rxn00224_c0), EC 4.99.1.1
   Protoporphyrin + Fe2+ <=> Heme + 2 H+  (cytosol)
   Genes: KSED_RS07735

9. protoheme IX farnesyltransferase (rxn08707_c0), EC 2.5.1.-
   H2O + Heme + Farnesyldiphosphate <=> PPi + H+ + hemeO  (cytosol)
   Genes: KSED_RS13615 and KSED_RS06455

10. (S)-4-Amino-5-oxopentanoate 4,5-aminomutase (rxn01629_c0), EC 5.4.3.8
   5-Aminolevulinate <=> L-Glutamate1-semialdehyde  (cytosol)
   Genes: KSED_RS11920

11. L-glutamate-semialdehyde: NADP+ oxidoreductase(L-glutamyl-tRNA(Glu)-forming) (rxn06591_c0), EC 1.2.1.70
   NADPH + H+ + L-Glutamyl-tRNA-Glu <=> NADP + L-Glutamate1-semialdehyde + tRNA-Glu  (cytosol)
   Genes: KSED_RS11940

12. L-Glutamate:tRNA(Glu) ligase (AMP-forming) (rxn06937_c0), EC 6.1.1.17, 6.1.1.24
   ATP + L-Glutamate + tRNA-Glu => PPi + AMP + H+ + L-Glutamyl-tRNA-Glu  (cytosol)
   Genes: KSED_RS05230

13. Fe(II):oxygen oxidoreductase (rxn00056_c0), EC 1.16.3.1
   2 H2O + 4 fe3 => O2 + 4 H+ + 4 Fe2+  (cytosol)

14. S-Adenosyl-L-methionine:uroporphyrin-III C-methyltransferase (rxn02056_c0), EC 4.99.1.4
   Sirohydrochlorin + Fe2+ => 2 H+ + Siroheme  (cytosol)

15. ATP:cobinamide Cobeta-adenosyltransferase (rxn05029_c0), EC 2.5.1.17
   ATP + H+ + Cobinamide => Triphosphate + Adenosyl cobinamide  (cytosol)

16. rxn04413 (rxn04413_c0), EC 2.7.1.156
   GTP + Adenosyl cobinamide => GDP + H+ + Adenosyl cobinamide phosphate  (cytosol)

17. Adenosyl cobinamide phosphate guanyltransferase (rxn03537_c0), EC 2.7.7.62
   GTP + Adenosyl cobinamide phosphate => PPi + H+ + Adenosylcobinamide-GDP  (cytosol)

18. Adenosylcobalamin 5'-phosphate synthase (rxn03538_c0), EC 2.7.8.26
   alpha-Ribazole + Adenosylcobinamide-GDP => H+ + GMP + Calomide  (cytosol)

19. Nicotinate-nucleotide:dimethylbenzimidazole phospho-D-ribosyltransferase (rxn02897_c0), EC 2.4.2.21
   Nicotinate ribonucleotide + Dimethylbenzimidazole => H+ + Niacin + alpha-Ribazole 5'-phosphate  (cytosol)

20. alpha-ribazole 5-phosphate phosphatase (rxn03150_c0), EC 3.1.3.73
   H2O + alpha-Ribazole 5'-phosphate => Phosphate + alpha-Ribazole  (cytosol)

21. S-Adenosyl-L-methionine:uroporphyrin-III C-methyltransferase (rxn02774_c0), EC 1.3.1.76
   NAD + Precorrin 2 => NADH + 2 H+ + Sirohydrochlorin  (cytosol)

Genes: KSED_RS07660, KSED_RS11935, KSED_RS11930, KSED_RS05230, KSED_RS11925, KSED_RS11920, KSED_RS13615, KSED_RS06455, KSED_RS05690, KSED_RS11355, KSED_RS07655, KSED_RS11940, KSED_RS07735